Cardiolipin Biosynthesis CL(i-13:0/i-14:0/i-18:0/a-13:0) (SMP0057756, PW058681)

Organism: Homo sapiens
Category: Disease

Summary
Cardiolipin (CL) is an important component of the inner mitochondrial membrane where it constitutes about 20% of the total lipid composition. It is essential for the optimal function of numerous enzymes that are involved in mitochondrial energy metabolism. (Wikipedia) Cardiolipin biosynthesis occurs mainly in the mitochondria, but there also exists an alternative synthesis route for CDP-diacylglycerol that takes place in the endoplasmic reticulum. This second route may supplement this pathway. All membrane-localized enzymes are coloured dark green in the image. First, dihydroxyacetone phosphate (or glycerone phosphate) from glycolysis is used by the cytosolic enzyme glycerol-3-phosphate dehydrogenase [NAD(+)] to synthesize sn-glycerol 3-phosphate. Second, the mitochondrial outer membrane enzyme glycerol-3-phosphate acyltransferase esterifies an acyl-group to the sn-1 position of sn-glycerol 3-phosphate to form 1-acyl-sn-glycerol 3-phosphate (lysophosphatidic acid or LPA). Third, the enzyme 1-acyl-sn-glycerol-3-phosphate acyltransferase converts LPA into phosphatidic acid (PA or 1,2-diacyl-sn-glycerol 3-phosphate) by esterifying an acyl-group to the sn-2 position of the glycerol backbone. PA is then transferred to the inner mitochondrial membrane to continue cardiolipin synthesis. Fourth, magnesium-dependent phosphatidate cytidylyltransferase catalyzes the conversion of PA into CDP-diacylglycerol. Fifth, CDP-diacylglycerol--glycerol-3-phosphate 3-phosphatidyltransferase synthesizes phosphatidylglycerophosphate (PGP). Sixth, phosphatidylglycerophosphatase and protein-tyrosine phosphatase dephosphorylates PGP to form phosphatidylglycerol (PG). Last, cardiolipin synthase catalyzes the synthesis of cardiolipin by transferring a phosphatidyl group from a second CDP-diacylglycerol to PG. It requires a divalent metal cation cofactor. Newly synthesized cardiolipins undergo remodeling, a process carried out by the enzyme tafazzin. A mutated tafazzin gene disrupts this post-synthetic remodeling and causes Barth syndrome (BTHS), an X-linked human disease (PMID: 16973164). BTHS patients seem to lack acyl specificity and consequently, many potential cardiolipin species can exist (PMID: 16226238).

Proteins
Phosphatidate cytidylyltransferase 2 (CDS2, O95674); Cardiolipin synthase (CRLS1, Q9UJA2); CDP-diacylglycerol--glycerol-3-phosphate 3-phosphatidyltransferase, mitochondrial (PGS1, Q32NB8); Glycerol-3-phosphate acyltransferase 1, mitochondrial (GPAM, Q9HCL2); Glycerol-3-phosphate dehydrogenase [NAD(+)], cytoplasmic (GPD1, P21695); Phosphatidylglycerophosphatase and protein-tyrosine phosphatase 1 (PTPMT1, Q8WUK0); 1-acyl-sn-glycerol-3-phosphate acyltransferase epsilon (AGPAT5, Q9NUQ2)

Metabolites
CDP-DG(i-13:0/i-14:0); CDP-DG(i-18:0/a-13:0); CL(i-13:0/i-14:0/i-18:0/a-13:0); Coenzyme A; Cytidine monophosphate; Cytidine triphosphate; Dihydroxyacetone phosphate; Glycerol 3-phosphate; Hydrogen Ion; Isotetradecanoyl-CoA; Isotridecanoyl-CoA; LPA(i-13:0/0:0); NAD; NADH; PA(i-13:0/i-14:0); PG(i-13:0/i-14:0); PGP(i-13:0/i-14:0); Phosphate; Pyrophosphate; Water

Reactions
1. NADH + Dihydroxyacetone phosphate + Hydrogen Ion => NAD + Glycerol 3-phosphate; catalysed by Glycerol-3-phosphate dehydrogenase [NAD(+)], cytoplasmic (GPD1)
2. Isotridecanoyl-CoA + Glycerol 3-phosphate => Coenzyme A + LPA(i-13:0/0:0); catalysed by Glycerol-3-phosphate acyltransferase 1, mitochondrial (GPAM)
3. LPA(i-13:0/0:0) + Isotetradecanoyl-CoA => Coenzyme A + PA(i-13:0/i-14:0); catalysed by 1-acyl-sn-glycerol-3-phosphate acyltransferase epsilon (AGPAT5)
4. Cytidine triphosphate + PA(i-13:0/i-14:0) => CDP-DG(i-13:0/i-14:0) + Pyrophosphate; catalysed by Phosphatidate cytidylyltransferase 2 (CDS2); EC 2.7.7.41
5. CDP-DG(i-13:0/i-14:0) + Glycerol 3-phosphate => Cytidine monophosphate + PGP(i-13:0/i-14:0); catalysed by CDP-diacylglycerol--glycerol-3-phosphate 3-phosphatidyltransferase, mitochondrial (PGS1); EC 2.7.8.5
6. Water + PGP(i-13:0/i-14:0) => Phosphate + PG(i-13:0/i-14:0); catalysed by Phosphatidylglycerophosphatase and protein-tyrosine phosphatase 1 (PTPMT1)
7. CDP-DG(i-18:0/a-13:0) + PG(i-13:0/i-14:0) => Cytidine monophosphate + CL(i-13:0/i-14:0/i-18:0/a-13:0); catalysed by Cardiolipin synthase (CRLS1)

Linked pathways
Glycolysis via Dihydroxyacetone phosphate

References
PMID 16678169, PMID 21173190, PMID 22409430, PMID 18238778, PMID 16460752, PMID 24549054, PMID 7772607, PMID 14702039, PMID 17974005